One subsystem of Lactobacillus salivarius strain JCM 1044 (Tjmoutinho/Lactobacillus), a genome-scale metabolic model of Ligilactobacillus salivarius: 40 reactions and 34 genes.
The model file names no subsystems; reactions are grouped by the subsystem or pathway that their identifiers have in BiGG, VMH, KEGG or MetaCyc, so a group may be only a fragment of its pathway.

1. ATP:CMP phosphotransferase, EC 2.7.4.14, 2.7.4.25
   ATP + CMP + H+ ⇌ ADP + CDP  (cytosol)
   Genes: 1624__SBML_DOT5SBML_DOT__peg_._253

2. 2'-Deoxycytidine diphosphate:oxidized-thioredoxin 2'-oxidoreductase, EC 1.17.4.1
   CDP + trdrd → H2O + dCDP + trdox  (cytosol)
   Genes: 1624__SBML_DOT5SBML_DOT__peg_._563 and 1624__SBML_DOT5SBML_DOT__peg_._564 and 1624__SBML_DOT5SBML_DOT__peg_._565

3. ATP:dCDP phosphotransferase, EC 2.7.4.6
   ATP + dCDP ⇌ ADP + dCTP  (cytosol)
   Genes: 1624__SBML_DOT5SBML_DOT__peg_._1252

4. ATP:dCMP phosphotransferase, EC 2.7.4.14, 2.7.4.25
   ATP + H+ + dCMP ⇌ ADP + dCDP  (cytosol)
   Genes: 1624__SBML_DOT5SBML_DOT__peg_._253

5. NADPH:oxidized-thioredoxin oxidoreductase, EC 1.6.4.5, 1.8.1.9
   NADPH + H+ + trdox ⇌ NADP + trdrd  (cytosol)
   Genes: 1624__SBML_DOT5SBML_DOT__peg_._1037 or 1624__SBML_DOT5SBML_DOT__peg_._1046

6. 2'-Deoxyuridine 5'-triphosphate:oxydized-thioredoxin 2'-oxidoreductase, EC 1.17.4.2
   CTP + trdrd → H2O + dCTP + trdox  (cytosol)
   Genes: 1624__SBML_DOT5SBML_DOT__peg_._663

7. 2'-Deoxyuridine 5'-triphosphate:oxydized-thioredoxin 2'-oxidoreductase, EC 1.17.4.2
   UTP + trdrd → H2O + dUTP + trdox  (cytosol)
   Genes: 1624__SBML_DOT5SBML_DOT__peg_._663

8. ATP:dUDP phosphotransferase, EC 2.7.4.6
   ATP + dUDP ⇌ ADP + dUTP  (cytosol)
   Genes: 1624__SBML_DOT5SBML_DOT__peg_._1252

9. dUTP nucleotidohydrolase, EC 3.6.1.19, 3.6.1.23
   H2O + dUTP → PPi + 2 H+ + dUMP  (cytosol)
   Genes: 1624__SBML_DOT5SBML_DOT__peg_._582

10. ATP:deoxyuridine 5'-phosphotransferase, EC 2.7.1.21
   ATP + Deoxyuridine ⇌ ADP + H+ + dUMP  (cytosol)
   Genes: 1624__SBML_DOT5SBML_DOT__peg_._1699

11. ATP:dUMP phosphotransferase, EC 2.7.4.4, 2.7.4.9
   ATP + H+ + dUMP ⇌ ADP + dUDP  (cytosol)
   Genes: 1624__SBML_DOT5SBML_DOT__peg_._1720

12. 5,10-Methylenetetrahydrofolate:dUMP C-methyltransferase, EC 2.1.1.45
   5-10-Methylenetetrahydrofolate + dUMP → dTMP + Dihydrofolate  (cytosol)
   Genes: 1624__SBML_DOT5SBML_DOT__peg_._120

13. ATP:thymidine 5'-phosphotransferase, EC 2.7.1.21
   ATP + Thymidine ⇌ ADP + H+ + dTMP  (cytosol)
   Genes: 1624__SBML_DOT5SBML_DOT__peg_._1699

14. ATP:dTMP phosphotransferase, EC 2.7.4.12, 2.7.4.13, 2.7.4.9
   ATP + H+ + dTMP ⇌ ADP + dTDP  (cytosol)
   Genes: 1624__SBML_DOT5SBML_DOT__peg_._555

15. ATP:dTDP phosphotransferase, EC 2.7.4.6
   ATP + dTDP ⇌ ADP + TTP  (cytosol)
   Genes: 1624__SBML_DOT5SBML_DOT__peg_._1252

16. 2'-Deoxyuridine 5'-diphosphate:oxidized-thioredoxin 2'-oxidoreductase, EC 1.17.4.1
   UDP + trdrd → H2O + dUDP + trdox  (cytosol)
   Genes: 1624__SBML_DOT5SBML_DOT__peg_._563 and 1624__SBML_DOT5SBML_DOT__peg_._564 and 1624__SBML_DOT5SBML_DOT__peg_._565

17. ATP:CDP phosphotransferase, EC 2.7.4.6
   ATP + CDP ⇌ ADP + CTP  (cytosol)
   Genes: 1624__SBML_DOT5SBML_DOT__peg_._1252

18. UTP:ammonia ligase(ADP-forming), EC 6.3.4.2
   ATP + NH3 + UTP ⇌ ADP + Phosphate + CTP + 2 H+  (cytosol)
   Genes: 1624__SBML_DOT5SBML_DOT__peg_._1501 or 1624__SBML_DOT5SBML_DOT__peg_._1466

19. ATP:2'-deoxy-5-hydroxymethylcytidine-5'-diphosphate phosphotransferase, EC 2.7.4.6
   ATP + 2'-Deoxy-5-hydroxymethylcytidine-5'-diphosphate ⇌ ADP + 2'-Deoxy-5-hydroxymethylcytidine-5'-triphosphate  (cytosol)
   Genes: 1624__SBML_DOT5SBML_DOT__peg_._1252

20. dCMP aminohydrolase, EC 3.5.4.12
   H2O + H+ + dCMP → NH3 + dUMP  (cytosol)
   Genes: 1624__SBML_DOT5SBML_DOT__peg_._91

21. Orotidine-5'-phosphate:diphosphate phospho-alpha-D-ribosyl-transferase, EC 2.4.2.10
   PRPP + Orotate → PPi + H+ + Orotidylic acid  (cytosol)
   Genes: 1624__SBML_DOT5SBML_DOT__peg_._179 or 1624__SBML_DOT5SBML_DOT__peg_._78

22. orotidine-5'-phosphate carboxy-lyase (UMP-forming), EC 4.1.1.23
   H+ + Orotidylic acid → CO2 + UMP  (cytosol)
   Genes: 1624__SBML_DOT5SBML_DOT__peg_._178

23. GTP:uridine 5'-phosphotransferase, EC 2.7.1.48
   GTP + Uridine ⇌ GDP + H+ + UMP  (cytosol)
   Genes: 1624__SBML_DOT5SBML_DOT__peg_._162

24. ATP:UMP phosphotransferase, EC 2.7.4.14, 2.7.4.22, 2.7.4.4
   ATP + H+ + UMP ⇌ ADP + UDP  (cytosol)
   Genes: 1624__SBML_DOT5SBML_DOT__peg_._727 or 1624__SBML_DOT5SBML_DOT__peg_._1720

25. ATP:uridine 5'-phosphotransferase, EC 2.7.1.48
   ATP + Uridine ⇌ ADP + H+ + UMP  (cytosol)
   Genes: 1624__SBML_DOT5SBML_DOT__peg_._162

26. ITP:uridine 5'-phosphotransferase, EC 2.7.1.48
   ITP + Uridine ⇌ H+ + IDP + UMP  (cytosol)
   Genes: 1624__SBML_DOT5SBML_DOT__peg_._162

27. ITP:cytidine 5'-phosphotransferase, EC 2.7.1.48
   ITP + Cytidine ⇌ CMP + H+ + IDP  (cytosol)
   Genes: 1624__SBML_DOT5SBML_DOT__peg_._253

28. (S)-Dihydroorotate amidohydrolase, EC 3.5.2.3
   H2O + S-Dihydroorotate ⇌ H+ + N-Carbamoyl-L-aspartate  (cytosol)
   Genes: 1624__SBML_DOT5SBML_DOT__peg_._1415

29. GTP:cytidine 5'-phosphotransferase, EC 2.7.1.-, 2.7.1.48
   GTP + Cytidine ⇌ GDP + CMP + H+  (cytosol)
   Genes: 1624__SBML_DOT5SBML_DOT__peg_._162

30. hydrogen-carbonate:L-glutamine amido-ligase (ADP-forming, carbamate-phosphorylating), EC 6.3.5.5
   H2O + 2 ATP + L-Glutamine + H2CO3 → 2 ADP + Phosphate + L-Glutamate + 2 H+ + Carbamoylphosphate  (cytosol)
   Genes: (1624__SBML_DOT5SBML_DOT__peg_._1416 or 1624__SBML_DOT5SBML_DOT__peg_._176) and (1624__SBML_DOT5SBML_DOT__peg_._1417 or 1624__SBML_DOT5SBML_DOT__peg_._177)

31. Carbamoyl-phosphate:L-aspartate carbamoyltransferase, EC 2.1.3.2
   L-Aspartate + Carbamoylphosphate → Phosphate + H+ + N-Carbamoyl-L-aspartate  (cytosol)
   Genes: 1624__SBML_DOT5SBML_DOT__peg_._1414

32. ATP:cytidine 5'-phosphotransferase, EC 2.7.1.-, 2.7.1.213, 2.7.1.48
   ATP + Cytidine ⇌ ADP + CMP + H+  (cytosol)
   Genes: 1624__SBML_DOT5SBML_DOT__peg_._162

33. Deoxycytidine aminohydrolase, EC 3.5.4.14, 3.5.4.5
   H2O + H+ + Deoxycytidine → NH3 + Deoxyuridine  (cytosol)
   Genes: 1624__SBML_DOT5SBML_DOT__peg_._1645

34. Cytidine aminohydrolase, EC 3.5.4.5
   H2O + H+ + Cytidine → NH3 + Uridine  (cytosol)
   Genes: 1624__SBML_DOT5SBML_DOT__peg_._1645

35. Uridine:phosphate alpha-D-ribosyltransferase, EC 2.4.2.2, 2.4.2.3
   Phosphate + Uridine ⇌ Uracil + Ribose 1-phosphate  (cytosol)
   Genes: 1624__SBML_DOT5SBML_DOT__peg_._1479

36. uracil hydro-lyase (adding D-ribose 5-phosphate;pseudouridine-5'-phosphate-forming), EC 3.2.-.-, 4.2.1.70
   Uracil + ribose-5-phosphate → H2O + Pseudouridine 5'-phosphate  (cytosol)
   Genes: 1624__SBML_DOT5SBML_DOT__peg_._1557 and 1624__SBML_DOT5SBML_DOT__peg_._173 and 1624__SBML_DOT5SBML_DOT__peg_._290

37. UMP:diphosphate phospho-alpha-D-ribosyltransferase, EC 2.4.2.9
   Uracil + PRPP → PPi + H+ + UMP  (cytosol)
   Genes: 1624__SBML_DOT5SBML_DOT__peg_._1703 and 1624__SBML_DOT5SBML_DOT__peg_._174

38. ATP:UDP phosphotransferase, EC 2.7.4.6
   ATP + UDP ⇌ ADP + UTP  (cytosol)
   Genes: 1624__SBML_DOT5SBML_DOT__peg_._1252

39. UTP:L-glutamine amido-ligase (ADP-forming), EC 6.3.4.2
   H2O + ATP + L-Glutamine + UTP → ADP + Phosphate + L-Glutamate + CTP + 2 H+  (cytosol)
   Genes: 1624__SBML_DOT5SBML_DOT__peg_._1501 or 1624__SBML_DOT5SBML_DOT__peg_._1466

40. UTP:cytidine 5'-phosphotransferase, EC 2.7.1.48
   UTP + Cytidine ⇌ UDP + CMP + H+  (cytosol)
   Genes: 1624__SBML_DOT5SBML_DOT__peg_._162

Subsystem: Pyrimidine metabolism